EMBL GEMs Pseudomonas putida KT2440: Pyruvate metabolism
Organism: Pseudomonas putida KT2440
9 reactions and 14 genes.
The model file names no subsystems; reactions are grouped by the subsystem or pathway that their identifiers have in BiGG, VMH, KEGG or MetaCyc, so a group may be only a fragment of its pathway.

1. Acetyl-CoA synthetase, EC 6.2.1.1
   Acetate + ATP + CoA => Acetyl-CoA + AMP + Diphosphate  (cytosol)
   Genes: NP_745215.1 or NP_746598.2 or NP_746811.1

2. Phosphotransacetylase, EC 2.3.1.8
   Acetyl-CoA + Phosphate <=> Acetyl phosphate + CoA  (cytosol)
   Genes: NP_742935.1

3. Succinyl-CoA:acetate CoA transferase, EC 2.8.3.18
   Acetate + Succinyl-CoA <=> Acetyl-CoA + Succinate  (cytosol)
   Genes: NP_742324.1

4. Aldose reductase (acetol)
   Acetol + H+ + NADPH => (S)-Propane-1,2-diol + NADP+  (cytosol)

5. D-Lactaldehyde NAD+ oxidoreductase (glutathione-formylating)
   Reduced glutathione + D-Lactaldehyde + NAD+ <=> H+ + (R)-S-Lactoylglutathione + NADH  (cytosol)
   Genes: NP_743773.1 or NP_746100.1

6. D-lactate dehydrogenase, EC 1.1.1.28
   D-Lactate + NAD+ <=> H+ + NADH + Pyruvate  (cytosol)
   Genes: NP_743806.1

7. Oxaloacetate decarboxylase, EC 4.1.1.3
   H+ + Oxaloacetate => CO2 + Pyruvate  (cytosol)
   Genes: NP_747447.1

8. Alcohol dehydrogenase  reverse rxn  acetaldehyde   ethanol, EC 1.1.1.71
   Acetaldehyde + H+ + NADH => Ethanol + NAD+  (cytosol)
   Genes: NP_744199.1 or NP_745969.1

9. Alcohol dehydrogenase (ethanol), EC 1.1.1.71
   Ethanol + NAD+ <=> Acetaldehyde + H+ + NADH  (cytosol)
   Genes: NP_743773.1 or NP_744199.1 or NP_744826.1 or NP_744947.1 or NP_746866.1

Genes: NP_745215.1, NP_746598.2, NP_746811.1, NP_744199.1, NP_745969.1, NP_743773.1, NP_744826.1, NP_744947.1, NP_746866.1, NP_746100.1, NP_743806.1, NP_747447.1, NP_742935.1, NP_742324.1